Phenylalanine metabolism - Shigella flexneri 2457T (serotype 2a)
KEGG pathway sfx00360
Organism: Shigella flexneri 2457T (serotype 2a) (Prokaryotes > Bacteria > Enterobacteria > Shigella)
Genes are placed on KEGG's reference pathway by orthology. The organism may not use every step.
Class: Metabolism > Amino acid metabolism

Reactions:
* trans-Cinnamate => cis-3-(3-Carboxyethenyl)-3,5-cyclohexadiene-1,2-diol. trans-Cinnamate + Oxygen + NADH + H+ <=> cis-3-(3-Carboxyethenyl)-3,5-cyclohexadiene-1,2-diol + NAD+ (R06783, EC 1.14.12.19). Catalysed by 3-phenylpropionate/trans-cinnamate dioxygenase subunit alpha: hcaA1 (S2757); 3-phenylpropionate/trans-cinnamate dioxygenase subunit beta: hcaA2 (S2758); 3-phenylpropionate/trans-cinnamate dioxygenase ferredoxin component: hcaC (S2759).
* cis-3-(3-Carboxyethenyl)-3,5-cyclohexadiene-1,2-diol => trans-2,3-Dihydroxycinnamate. cis-3-(3-Carboxyethenyl)-3,5-cyclohexadiene-1,2-diol + NAD+ <=> trans-2,3-Dihydroxycinnamate + NADH + H+ (R06785, EC 1.3.1.87). Catalysed by 2,3-dihydroxy-2,3-dihydrophenylpropionate dehydrogenase: hcaB (S2760).
* Phenylpropanoate => cis-3-(Carboxy-ethyl)-3,5-cyclo-hexadiene-1,2-diol. Phenylpropanoate + Oxygen + NADH + H+ <=> cis-3-(Carboxy-ethyl)-3,5-cyclo-hexadiene-1,2-diol + NAD+ (R06782, EC 1.14.12.19). Catalysed by 3-phenylpropionate/trans-cinnamate dioxygenase subunit alpha: hcaA1; 3-phenylpropionate/trans-cinnamate dioxygenase subunit beta: hcaA2; 3-phenylpropionate/trans-cinnamate dioxygenase ferredoxin component: hcaC.
* cis-3-(Carboxy-ethyl)-3,5-cyclo-hexadiene-1,2-diol => 3-(2,3-Dihydroxyphenyl)propanoate. cis-3-(Carboxy-ethyl)-3,5-cyclo-hexadiene-1,2-diol + NAD+ <=> 3-(2,3-Dihydroxyphenyl)propanoate + NADH + H+ (R06784, EC 1.3.1.87). Catalysed by 2,3-dihydroxy-2,3-dihydrophenylpropionate dehydrogenase: hcaB.
* Phenyllactate <=> Phenylpyruvate. Phenyllactate + NAD+ <=> Phenylpyruvate + NADH + H+ (R01370, EC 1.1.1.237). Catalysed by hydroxycarboxylate dehydrogenase B: ybiC (S0792).
* Phenylpyruvate <=> L-Phenylalanine. L-Phenylalanine + 2-Oxoglutarate <=> Phenylpyruvate + L-Glutamate (R00694, EC 2.6.1.1, 2.6.1.57, 2.6.1.9). Catalysed by aspartate aminotransferase: aspC (S0989); histidinol-phosphate aminotransferase: hisC (S2204); aromatic-amino-acid transaminase: tyrB (S3579).
* D-Phenylalanine => Phenylpyruvate. D-Phenylalanine + H2O + Quinone <=> Phenylpyruvate + Ammonia + Hydroquinone (R01374, EC 1.4.5.1). Catalysed by D-amino-acid dehydrogenase: dadA (S1266).
* L-Phenylalanine => N-Acetyl-L-phenylalanine. Acetyl-CoA + L-Phenylalanine <=> CoA + N-Acetyl-L-phenylalanine (R00693, EC 2.3.1.53). Catalysed by L-phenylalanine/L-methionine N-acetyltransferase: yhhY (S4299).
* L-Phenylalanine => 2-Phenylacetamide. L-Phenylalanine + Oxygen <=> 2-Phenylacetamide + CO2 (R00698, EC 1.11.1.21). Catalysed by catalase-peroxidase: katG (S3727).
* Phenyllactate <=> Phenylpyruvate. Phenyllactate + NADP+ <=> Phenylpyruvate + NADPH + H+ (R01371, EC 1.1.1.237). Catalysed by hydroxycarboxylate dehydrogenase B: ybiC.
